Streptomycin biosynthesis in Emticicia oligotrophica (strain DSM 17448 / GPTSA100-15)
Subsystem of Path2Models BMID000000142553, a genome-scale metabolic model of Emticicia oligotrophica (strain DSM 17448 / GPTSA100-15). It holds 6 reactions and 9 genes.
The model assigns no subsystems; reactions are grouped by the KEGG pathway of their KEGG reaction, so a group may be only a fragment of its pathway. Arrows are two-way because the pipeline did not curate directions.

1. ATP:D-glucose 6-phosphotransferase (MNXR2720_i), EC 2.7.1.1, 2.7.1.2
   H(+) + beta-D-glucose 6-phosphate(2-) + ADP <=> ATP + D-glucopyranose  (intracellular)
   Genes: Emtol_1204 or Emtol_1565
   KEGG R00299

2. 1D-myo-Inositol 3-phosphate phosphohydrolase (MNXR3546_i), EC 3.1.3.25
   H2O + 1D-myo-inositol 3-phosphate(2-) <=> myo-inositol + phosphate  (intracellular)
   Genes: Emtol_0439
   KEGG R01187

3. dTDP-6-deoxy-L-talose:NADP+ 4-oxidoreductase (MNXR19172_i), EC 1.1.1.133, 1.1.1.134
   H(+) + dTDP-4-dehydro-6-deoxy-L-mannose(2-) + NADPH <=> NADP(+) + dTDP-6-deoxy-beta-L-mannose  (intracellular)
   Genes: Emtol_1665
   KEGG R02776, R02777

4. dTDP-4-dehydro-6-deoxy-D-glucose 3,5-epimerase (MNXR20325_i), EC 5.1.3.13
   dTDP-4-dehydro-6-deoxy-L-mannose(2-) <=> dTDP-4-dehydro-6-deoxy-alpha-D-glucose  (intracellular)
   Genes: Emtol_3481
   KEGG R06514

5. dTDPglucose 4,6-hydro-lyase (MNXR5009_i), EC 4.2.1.46
   H2O + dTDP-4-dehydro-6-deoxy-alpha-D-glucose <=> dTDP-alpha-D-glucose  (intracellular)
   Genes: Emtol_0609 or Emtol_1005
   KEGG R06513

6. dTTP:alpha-D-glucose-1-phosphate thymidylyltransferase (MNXR31449_i), EC 2.7.7.24, 2.7.7.33
   H(+) + diphosphate(3-) + dTDP-alpha-D-glucose <=> H(+) + dTTP(3-) + alpha-D-glucose 1-phosphate(2-)  (intracellular)
   Genes: Emtol_1779 or Emtol_3368
   KEGG R02328

Genes: Emtol_1204, Emtol_1565, Emtol_0439, Emtol_1665, Emtol_3481, Emtol_0609, Emtol_1005, Emtol_1779, Emtol_3368